# De Novo Triacylglycerol Biosynthesis TG(14:0/18:2(9Z,12Z)/20:1(11Z)) (SMP0016610, PW017485)

Organism: Homo sapiens
Category: Metabolite Pathway / Metabolic

## Steps
1. NADH + Dihydroxyacetone phosphate + Hydrogen Ion => NAD + Glycerol 3-phosphate; enzyme: Glycerol-3-phosphate dehydrogenase [NAD(+)], cytoplasmic (GPD1)
2. Tetradecanoyl-CoA + Glycerol 3-phosphate => Coenzyme A + LPA(14:0/0:0); enzyme: Glycerol-3-phosphate acyltransferase 1, mitochondrial (GPAM)
3. Linoleoyl-CoA + LPA(14:0/0:0) => Coenzyme A + PA(14:0/18:2(9Z,12Z)); enzyme: 1-acyl-sn-glycerol-3-phosphate acyltransferase alpha (AGPAT1)
4. Water + PA(14:0/18:2(9Z,12Z)) => DG(14:0/18:2(9Z,12Z)/0:0) + Phosphate; enzyme: Phosphatidate phosphatase LPIN1 (LPIN1)
5. Gondoyl-CoA + DG(14:0/18:2(9Z,12Z)/0:0) => Coenzyme A + TG(14:0/18:2(9Z,12Z)/20:1(11Z)); enzyme: Diacylglycerol O-acyltransferase 1 (DGAT1)

## Linked pathways
Glycolysis via Dihydroxyacetone phosphate

## Proteins
Glycerol-3-phosphate acyltransferase 1, mitochondrial (GPAM, Q9HCL2); Glycerol-3-phosphate dehydrogenase [NAD(+)], cytoplasmic (GPD1, P21695); 1-acyl-sn-glycerol-3-phosphate acyltransferase alpha (AGPAT1, Q99943); Diacylglycerol O-acyltransferase 1 (DGAT1, O75907); Phosphatidate phosphatase LPIN1 (LPIN1, Q14693)

## Metabolites
Coenzyme A; DG(14:0/18:2(9Z,12Z)/0:0); Dihydroxyacetone phosphate; Glycerol 3-phosphate; Gondoyl-CoA; Hydrogen Ion; LPA(14:0/0:0); Linoleoyl-CoA; NAD; NADH; PA(14:0/18:2(9Z,12Z)); Phosphate; TG(14:0/18:2(9Z,12Z)/20:1(11Z)); Tetradecanoyl-CoA; Water

## Summary
A triglyceride (TG, triacylglycerol, TAG, or triacylglyceride) is an ester derived from glycerol and three fatty acids. Triglycerides are the main constituents of body fat in humans and other animals, as well as vegetable fat. They are also present in the blood to enable the bidirectional transference of adipose fat and blood glucose from the liver, and are a major component of human skin oils. (Wikipedia) De novo biosynthesis of triglycerides is also known as the phosphatidic acid pathway, and it is mainly associated with the liver and adipose tissue. All membrane-localized enzymes are coloured dark green in the image. First, dihydroxyacetone phosphate (or glycerone phosphate) from glycolysis is used by the cytosolic enzyme glycerol-3-phosphate dehydrogenase [NAD(+)] to synthesize sn-glycerol 3-phosphate. Second, the mitochondrial outer membrane enzyme glycerol-3-phosphate acyltransferase esterifies an acyl-group to the sn-1 position of sn-glycerol 3-phosphate to form 1-acyl-sn-glycerol 3-phosphate (lysophosphatidic acid or LPA). The next three steps are localized to the endoplasmic reticulum membrane. The enzyme 1-acyl-sn-glycerol-3-phosphate acyltransferase converts LPA into phosphatidic acid (1,2-diacyl-sn-glycerol 3-phosphate) by esterifying an acyl-group to the sn-2 position of the glycerol backbone. Next, magnesium-dependent phosphatidate phosphatase catalyzes the conversion of phosphatidic acid into diacylglycerol. Last, the enzyme diacylglycerol O-acyltransferase synthesizes triacylglycerol from diacylglycerol and a fatty acyl-CoA.

## References
PMID 18238778, PMID 21873652, PMID 16214399, PMID 8944226, PMID 24549054, PMID 7772607, PMID 14702039, PMID 17974005